De Novo Triacylglycerol Biosynthesis TG(20:0/21:0/22:0) (SMP0104673, PW105714)

Organism: Rattus norvegicus
Category: Metabolic

Description:
A triglyceride (TG, triacylglycerol, TAG, or triacylglyceride) is an ester derived from glycerol and three fatty acids. Triglycerides are the main constituents of body fat in humans and other animals, as well as vegetable fat. They are also present in the blood to enable the bidirectional transference of adipose fat and blood glucose from the liver, and are a major component of human skin oils (Wikipedia). De novo biosynthesis of triglycerides is also known as the phosphatidic acid pathway, and it is mainly associated with the liver and adipose tissue. All membrane-localized enzymes are coloured dark green in the image. First, dihydroxyacetone phosphate (or glycerone phosphate) from glycolysis is used by the cytosolic enzyme glycerol-3-phosphate dehydrogenase [NAD(+)] to synthesize sn-glycerol 3-phosphate. Second, the mitochondrial outer membrane enzyme glycerol-3-phosphate acyltransferase esterifies an acyl-group to the sn-1 position of sn-glycerol 3-phosphate to form 1-acyl-sn-glycerol 3-phosphate (lysophosphatidic acid or LPA). The next three steps are localized to the endoplasmic reticulum membrane. The enzyme 1-acyl-sn-glycerol-3-phosphate acyltransferase converts LPA into phosphatidic acid (1,2-diacyl-sn-glycerol 3-phosphate) by esterifying an acyl-group to the sn-2 position of the glycerol backbone. Next, magnesium-dependent phosphatidate phosphatase catalyzes the conversion of phosphatidic acid into diacylglycerol. Last, the enzyme diacylglycerol O-acyltransferase synthesizes triacylglycerol from diacylglycerol and a fatty acyl-CoA.

Reactions and transport:
1. NADH + Dihydroxyacetone phosphate + Hydrogen Ion => NAD + Glycerol 3-phosphate; enzyme: Glycerol-3-phosphate dehydrogenase [NAD(+)], cytoplasmic (Gpd1l)
2. Eicosanoyl-CoA + Glycerol 3-phosphate => Coenzyme A + LPA(20:0/0:0); enzyme: Glycerol-3-phosphate acyltransferase 2, mitochondrial (Gpat2)
3. Transport: LPA(20:0/0:0) [Mitochondrial Outer Membrane] => LPA(20:0/0:0) [Endoplasmic Reticulum Membrane]
4. LPA(20:0/0:0) + Heneicosanoyl-CoA => Coenzyme A + PA(20:0/21:0); enzyme: 1-acylglycerol-3-phosphate O-acyltransferase 1
5. Water + PA(20:0/21:0) => DG(20:0/21:0/0:0) + Phosphate; enzyme: Lipin 2
6. Docosanoyl-CoA + DG(20:0/21:0/0:0) => Coenzyme A + TG(20:0/21:0/22:0); enzyme: Diacylglycerol O-acyltransferase (Dgat1)

Linked pathways:
Glycolysis via Dihydroxyacetone phosphate

Proteins:
Glycerol-3-phosphate dehydrogenase [NAD(+)] (Gpd1l, D3ZAP9); Glycerol-3-phosphate acyltransferase 2, mitochondrial (Gpat2, D3ZI76); 1-acylglycerol-3-phosphate O-acyltransferase 1; Lipin 2; Diacylglycerol O-acyltransferase 1 (Dgat1, Q9ERM3)

Metabolites:
Coenzyme A; DG(20:0/21:0/0:0); Dihydroxyacetone phosphate; Docosanoyl-CoA; Eicosanoyl-CoA; Glycerol 3-phosphate; Heneicosanoyl-CoA; Hydrogen Ion; LPA(20:0/0:0); NAD; NADH; PA(20:0/21:0); Phosphate; TG(20:0/21:0/22:0); Water